Cardiolipin Biosynthesis CL(a-13:0/14:0/21:0/i-21:0) (SMP0675317)

Organism: Rattus norvegicus
Category: Metabolite Pathway / Metabolic
Propagated by homology from SMP0230669

Summary
Cardiolipin (CL) is an important component of the inner mitochondrial membrane where it constitutes about 20% of the total lipid composition. It is essential for the optimal function of numerous enzymes that are involved in mitochondrial energy metabolism (Wikipedia). Cardiolipin biosynthesis occurs mainly in the mitochondria, but there also exists an alternative synthesis route for CDP-diacylglycerol that takes place in the endoplasmic reticulum. This second route may supplement this pathway. All membrane-localized enzymes are coloured dark green in the image. First, dihydroxyacetone phosphate (or glycerone phosphate) from glycolysis is used by the cytosolic enzyme glycerol-3-phosphate dehydrogenase [NAD(+)] to synthesize sn-glycerol 3-phosphate. Second, the mitochondrial outer membrane enzyme glycerol-3-phosphate acyltransferase esterifies an acyl-group to the sn-1 position of sn-glycerol 3-phosphate to form 1-acyl-sn-glycerol 3-phosphate (lysophosphatidic acid or LPA). Third, the enzyme 1-acyl-sn-glycerol-3-phosphate acyltransferase converts LPA into phosphatidic acid (PA or 1,2-diacyl-sn-glycerol 3-phosphate) by esterifying an acyl-group to the sn-2 position of the glycerol backbone. PA is then transferred to the inner mitochondrial membrane to continue cardiolipin synthesis. Fourth, magnesium-dependent phosphatidate cytidylyltransferase catalyzes the conversion of PA into CDP-diacylglycerol. Fifth, CDP-diacylglycerol--glycerol-3-phosphate 3-phosphatidyltransferase synthesizes phosphatidylglycerophosphate (PGP). Sixth, phosphatidylglycerophosphatase and protein-tyrosine phosphatase dephosphorylates PGP to form phosphatidylglycerol (PG). Last, cardiolipin synthase catalyzes the synthesis of cardiolipin by transferring a phosphatidyl group from a second CDP-diacylglycerol to PG. It requires a divalent metal cation cofactor.

References
PMID 15057822, PMID 22673903, PMID 15489334, PMID 15632090